One subsystem of MEint1091 (celawson87/reverseEcology), a genome-scale metabolic model of an organism or community that the file does not name: 10 reactions and 9 genes.
The model file names no subsystems; reactions are grouped by the subsystem or pathway that their identifiers have in BiGG, VMH, KEGG or MetaCyc, so a group may be only a fragment of its pathway.

1. Isocitrate:NADP+ oxidoreductase (decarboxylating), EC 1.1.1.42
   NADP + Isocitrate <-> H+ + Oxalosuccinate + NADPH  (cytosol)
   Genes: MEint1091_CDS_2968

2. Oxalosuccinate:NADP+ oxidoreductase (decarboxylating), EC 1.1.1.42, 4.1.1.-
   H+ + Oxalosuccinate -> CO2 + 2-Oxoglutarate  (cytosol)
   Genes: MEint1091_CDS_2968

3. 2-Oxoglutarate:Thiamin diphosphate 2-oxidoreductase(decarboxylating, EC 1.2.4.2
   2-Oxoglutarate + TPP + H+ -> CO2 + 3-Carboxy-1-hydroxypropyl-ThPP  (cytosol)
   Genes: MEint1091_CDS_3398

4. 3-Carboxy-1-hydroxypropyl-ThPP:lipoamde, EC 1.2.4.2
   3-Carboxy-1-hydroxypropyl-ThPP + Lipoamide <-> S-Succinyldihydrolipoamide + TPP  (cytosol)
   Genes: MEint1091_CDS_3398

5. (S)-malate:NAD+ oxidoreductase, EC 1.1.1.299, 1.1.1.37
   NAD + L-Malate <-> NADH + H+ + Oxaloacetate  (cytosol)
   Genes: MEint1091_CDS_3468

6. Citrate oxaloacetate-lyase ((pro-3S)-CH2COO- -> acetyl-CoA), EC 2.3.3.1, 2.3.3.16, 2.3.3.3
   Oxaloacetate + H2O + Acetyl-CoA -> H+ + Citrate + CoA  (cytosol)
   Genes: MEint1091_CDS_2624 or MEint1091_CDS_2476

7. citrate hydro-lyase, EC 4.2.1.3, 4.2.1.4
   Citrate <-> H2O + cis-Aconitate  (cytosol)
   Genes: unknown gene and MEint1091_CDS_2620

8. isocitrate hydro-lyase, EC 4.2.1.3
   Isocitrate <-> cis-Aconitate + H2O  (cytosol)
   Genes: unknown gene and MEint1091_CDS_2620

9. (S)-Malate hydro-lyase, EC 4.2.1.2
   L-Malate <-> H2O + Fumarate  (cytosol)
   Genes: MEint1091_CDS_1889

10. Succinate:CoA ligase (ADP-forming), EC 6.2.1.5
   CoA + Succinate + ATP <-> Phosphate + Succinyl-CoA + ADP  (cytosol)
   Genes: MEint1091_CDS_3463 and MEint1091_CDS_3464

Genes: MEint1091_CDS_2968, MEint1091_CDS_3468, MEint1091_CDS_2620, MEint1091_CDS_3398, MEint1091_CDS_1889, MEint1091_CDS_2624, MEint1091_CDS_2476, MEint1091_CDS_3463, MEint1091_CDS_3464

Subsystem: Citrate cycle (TCA cycle)